workspaceSIIIKEstillAddingMetsAndMBs12thSep (franciscozorrilla/Chalmers-iGEM2018): Folate biosynthesis
Organism: an organism or community that the file does not name
11 reactions and 9 genes.

1. 4-amino-4-deoxychorismate synthase, EC 2.6.1.85
   chorismate + L-glutamine -> 4-amino-4-deoxychorismate + L-glutamate  (system)
   Genes: KQC41321.1
   Note: Included by getModelFromHomology

2. dihydrofolate synthase, EC 6.3.2.12
   7,8-dihydropteroate + ATP + L-glutamate -> ADP + dihydrofolic acid + H+ + phosphate  (system)
   Genes: KQC41867.1 or KQC42748.1
   Note: Included by getModelFromHomology

3. dihydrofolate reductase, EC 1.5.1.3
   dihydrofolic acid + H+ + NADPH -> NADP(+) + THF  (system)
   Genes: KQC40932.1
   Note: Included by getModelFromHomology

4. tetrahydrofolate:L-glutamate gamma-ligase (ADP-forming), EC 6.3.2.17
   ATP + L-glutamate + THF <-> 5,6,7,8-tetrahydrofolyl-L-glutamic acid + ADP + H+ + phosphate  (system)
   Genes: KQC40928.1 or KQC41867.1 or KQC42748.1
   Note: Included by getModelFromHomology

5. GTP cyclohydrolase I, EC 3.5.4.16
   GTP + H2O -> 7,8-dihydroneopterin 3'-triphosphate + formate + H+  (system)
   Genes: KQC43641.1
   Note: Included by getModelFromHomology

6. alkaline phosphatase (dihydroneopterin), EC 3.1.3.1, 3.1.3.54, 3.1.7.6
   7,8-dihydroneopterin 3'-triphosphate + 3 H2O -> 7,8-dihydroneopterin + 2 H+ + 3 phosphate  (system)
   Genes: KQC44528.1
   Note: Included by getModelFromHomology

7. dihydroneopterin aldolase, EC 2.5.1.15, 2.7.6.3, 4.1.2.25
   7,8-dihydroneopterin -> 2-amino-6-(hydroxymethyl)-7,8-dihydropteridin-4-ol + glycolaldehyde  (system)
   Genes: KQC41574.1
   Note: Included by getModelFromHomology

8. 2-amino-4-hydroxy-6-hydroxymethyldihydropteridine diphosphokinase, EC 2.5.1.15, 2.7.6.3, 4.1.2.25
   2-amino-6-(hydroxymethyl)-7,8-dihydropteridin-4-ol + ATP -> (2-amino-4-hydroxy-7,8-dihydropteridin-6-yl)methyl trihydrogen diphosphate + AMP + H+  (system)
   Genes: KQC41574.1
   Note: Included by getModelFromHomology

9. dihydropteroate synthase, EC 2.5.1.15, 2.7.6.3, 4.1.2.25
   (2-amino-4-hydroxy-7,8-dihydropteridin-6-yl)methyl trihydrogen diphosphate + 4-aminobenzoate -> 7,8-dihydropteroate + diphosphate  (system)
   Genes: KQC41574.1
   Note: Included by getModelFromHomology

10. dihydropteroate synthase, EC 2.5.1.15, 2.7.6.3, 4.1.2.25
   2-amino-6-(hydroxymethyl)-7,8-dihydropteridin-4-ol + 4-aminobenzoate -> 7,8-dihydropteroate + H2O  (system)
   Genes: KQC41574.1
   Note: Included by getModelFromHomology

11. GTP cyclohydrolase II, EC 3.5.4.25
   GTP + 3 H2O -> 2,5-diamino-4-hydroxy-6-(5-phosphoribosylamino)pyrimidine + diphosphate + formate + 2 H+  (system)
   Genes: KQC45387.1
   Note: Included by getModelFromHomology